# Biosynthesis of nucleotide sugars - Cellvibrio sp. PSBB023
KEGG pathway ceb01250
Organism: Cellvibrio sp. PSBB023 (Prokaryotes > Bacteria > other Gammaproteobacteria > Cellvibrio)
The steps and any description are KEGG's general ones. This genome's genes are matched to them by orthology.
Class: Pathway map

[UDP-MurNAc biosynthesis, Fru-6P => UDP-MurNAc (module M00995, complete in this genome)]
1. D-Fructose 6-phosphate => D-Glucosamine 6-phosphate. L-Glutamine + D-Fructose 6-phosphate <=> L-Glutamate + D-Glucosamine 6-phosphate (R00768, EC 2.6.1.16). Catalysed by glutamine---fructose-6-phosphate transaminase (isomerizing): B0D95_14665.
2. D-Glucosamine 6-phosphate => alpha-D-Glucosamine 1-phosphate. alpha-D-Glucosamine 1-phosphate <=> D-Glucosamine 6-phosphate (R02060, EC 5.4.2.10). Catalysed by phosphoglucosamine mutase: B0D95_08815.
3. alpha-D-Glucosamine 1-phosphate => N-Acetyl-alpha-D-glucosamine 1-phosphate. Acetyl-CoA + alpha-D-Glucosamine 1-phosphate <=> CoA + N-Acetyl-alpha-D-glucosamine 1-phosphate (R05332, EC 2.3.1.157). Catalysed by bifunctional UDP-N-acetylglucosamine pyrophosphorylase / glucosamine-1-phosphate N-acetyltransferase: B0D95_14685.
4. N-Acetyl-alpha-D-glucosamine 1-phosphate => UDP-N-acetyl-alpha-D-glucosamine. UTP + N-Acetyl-alpha-D-glucosamine 1-phosphate <=> Diphosphate + UDP-N-acetyl-alpha-D-glucosamine (R00416, EC 2.7.7.23). Catalysed by bifunctional UDP-N-acetylglucosamine pyrophosphorylase / glucosamine-1-phosphate N-acetyltransferase: B0D95_14685.
5. UDP-N-acetyl-alpha-D-glucosamine => UDP-N-acetyl-3-(1-carboxyvinyl)-D-glucosamine. Phosphoenolpyruvate + UDP-N-acetyl-alpha-D-glucosamine <=> UDP-N-acetyl-3-(1-carboxyvinyl)-D-glucosamine + Orthophosphate (R00660, EC 2.5.1.7). Catalysed by UDP-N-acetylglucosamine 1-carboxyvinyltransferase: B0D95_09320.
6. UDP-N-acetyl-3-(1-carboxyvinyl)-D-glucosamine => UDP-N-acetylmuramate. UDP-N-acetylmuramate + NAD+ <=> UDP-N-acetyl-3-(1-carboxyvinyl)-D-glucosamine + NADH + H+ (R03191, EC 1.3.1.98). Catalysed by UDP-N-acetylmuramate dehydrogenase: B0D95_02985. Alternatively: UDP-N-acetylmuramate + NADP+ <=> UDP-N-acetyl-3-(1-carboxyvinyl)-D-glucosamine + NADPH + H+ (R03192, EC 1.3.1.98). Catalysed by UDP-N-acetylmuramate dehydrogenase: B0D95_02985.

[CMP-KDO biosynthesis, ribulose-5P => CMP-KDO (module M00063, complete in this genome)]
1. D-Ribulose 5-phosphate => D-Arabinose 5-phosphate. D-Arabinose 5-phosphate <=> D-Ribulose 5-phosphate (R01530, EC 5.3.1.13). Catalysed by arabinose-5-phosphate isomerase: B0D95_09335.
2. D-Arabinose 5-phosphate => 3-Deoxy-D-manno-octulosonate 8-phosphate. 3-Deoxy-D-manno-octulosonate 8-phosphate + Orthophosphate <=> Phosphoenolpyruvate + D-Arabinose 5-phosphate + H2O (R03254, EC 2.5.1.55). Catalysed by 2-dehydro-3-deoxyphosphooctonate aldolase (KDO 8-P synthase): B0D95_06875.
3. 3-Deoxy-D-manno-octulosonate 8-phosphate => 3-Deoxy-D-manno-octulosonate. 3-Deoxy-D-manno-octulosonate 8-phosphate + H2O <=> 3-Deoxy-D-manno-octulosonate + Orthophosphate (R03350, EC 3.1.3.45). Catalysed by 3-deoxy-D-manno-octulosonate 8-phosphate phosphatase (KDO 8-P phosphatase): B0D95_09340.
4. 3-Deoxy-D-manno-octulosonate => CMP-3-deoxy-D-manno-octulosonate. CTP + 3-Deoxy-D-manno-octulosonate <=> Diphosphate + CMP-3-deoxy-D-manno-octulosonate (R03351, EC 2.7.7.38). Catalysed by 3-deoxy-manno-octulosonate cytidylyltransferase (CMP-KDO synthetase): B0D95_02975.

[dTDP-L-Rha biosynthesis, Glc-1P => dTDP-L-Rha (module M00793, complete in this genome)]
1. D-Glucose 1-phosphate => dTDP-glucose. dTTP + D-Glucose 1-phosphate <=> Diphosphate + dTDP-glucose (R02328, EC 2.7.7.24). Catalysed by glucose-1-phosphate thymidylyltransferase: B0D95_15760.
2. dTDP-glucose => dTDP-4-oxo-6-deoxy-D-glucose. dTDP-glucose <=> dTDP-4-oxo-6-deoxy-D-glucose + H2O (R06513, EC 4.2.1.46). Catalysed by dTDP-glucose 4,6-dehydratase: B0D95_15765.
3. dTDP-4-oxo-6-deoxy-D-glucose <=> dTDP-4-dehydro-beta-L-rhamnose (R06514, EC 5.1.3.13). Catalysed by dTDP-4-dehydrorhamnose 3,5-epimerase: B0D95_15750.
4. dTDP-4-dehydro-beta-L-rhamnose => dTDP-L-rhamnose. dTDP-L-rhamnose + NADP+ <=> dTDP-4-dehydro-beta-L-rhamnose + NADPH + H+ (R02777, EC 1.1.1.133). Catalysed by dTDP-4-dehydrorhamnose reductase: B0D95_15755, B0D95_18235.

[GDP-DDmanHep biosynthesis, sedoheptulose-7P => GDP-DDmanHep (module M01028, complete in this genome)]
1. Sedoheptulose 7-phosphate <=> D-glycero-alpha-D-manno-Heptose 7-phosphate (R09769, EC 5.3.1.28). Catalysed by D-sedoheptulose 7-phosphate isomerase: B0D95_10815, B0D95_15715.
2. D-glycero-alpha-D-manno-Heptose 7-phosphate => D-glycero-alpha-D-manno-Heptose 1,7-bisphosphate. D-glycero-alpha-D-manno-Heptose 7-phosphate + ATP <=> D-glycero-alpha-D-manno-Heptose 1,7-bisphosphate + ADP (R09770, EC 2.7.1.168). Catalysed by D-glycero-alpha-D-manno-heptose-7-phosphate kinase: B0D95_15720.
3. D-glycero-alpha-D-manno-Heptose 1,7-bisphosphate => D-glycero-alpha-D-manno-Heptose 1-phosphate. D-glycero-alpha-D-manno-Heptose 1,7-bisphosphate + H2O <=> D-glycero-alpha-D-manno-Heptose 1-phosphate + Orthophosphate (R09771, EC 3.1.3.83). Catalysed by D-glycero-D-manno-heptose 1,7-bisphosphate phosphatase: B0D95_15130.
4. D-glycero-alpha-D-manno-Heptose 1-phosphate => GDP-D-glycero-alpha-D-manno-heptose. D-glycero-alpha-D-manno-Heptose 1-phosphate + GTP <=> GDP-D-glycero-alpha-D-manno-heptose + Diphosphate (R09772, EC 2.7.7.71). Catalysed by D-glycero-alpha-D-manno-heptose 1-phosphate guanylyltransferase: B0D95_15710.

[UDP-MurNAc biosynthesis, anhMurNAc => UDP-MurNAc (module M00996, complete in this genome)]
1. 1,6-Anhydro-N-acetyl-beta-muramate => N-Acetylmuramic acid 6-phosphate. ATP + 1,6-Anhydro-N-acetyl-beta-muramate + H2O <=> ADP + N-Acetylmuramic acid 6-phosphate (R12755, EC 2.7.1.170). Catalysed by anhydro-N-acetylmuramic acid kinase: B0D95_11000.
2. N-Acetylmuramic acid 6-phosphate => N-Acetylmuramate. N-Acetylmuramic acid 6-phosphate + H2O <=> N-Acetylmuramate + Orthophosphate (R11785, EC 3.1.3.105). Catalysed by N-acetyl-D-muramate 6-phosphate phosphatase: B0D95_04200.
3. N-Acetylmuramate => N-Acetylmuramic acid alpha-1-phosphate. N-Acetylmuramate + ATP <=> N-Acetylmuramic acid alpha-1-phosphate + ADP (R11024, EC 2.7.1.221). Catalysed by N-acetylmuramate 1-kinase: B0D95_11140.
4. N-Acetylmuramic acid alpha-1-phosphate => UDP-N-acetylmuramate. N-Acetylmuramic acid alpha-1-phosphate + UTP <=> UDP-N-acetylmuramate + Diphosphate (R11025, EC 2.7.7.99). Catalysed by N-acetyl-alpha-D-muramate 1-phosphate uridylyltransferase: B0D95_11145.

[UDP-Glc biosynthesis, Glc => UDP-Glc (module M00549, complete in this genome)]
1. alpha-D-Glucose => alpha-D-Glucose 6-phosphate. ATP + alpha-D-Glucose <=> ADP + alpha-D-Glucose 6-phosphate (R01786, EC 2.7.1.2). Catalysed by glucokinase: B0D95_03570.
2. alpha-D-Glucose 6-phosphate => D-Glucose 1-phosphate. D-Glucose 1-phosphate <=> alpha-D-Glucose 6-phosphate (R00959, EC 5.4.2.2). Catalysed by phosphoglucomutase: B0D95_05010; phosphomannomutase / phosphoglucomutase: B0D95_15375.
3. D-Glucose 1-phosphate => UDP-glucose. UTP + D-Glucose 1-phosphate <=> Diphosphate + UDP-glucose (R00289, EC 2.7.7.9). Catalysed by UTP--glucose-1-phosphate uridylyltransferase: B0D95_04260.

[UDP-Gal biosynthesis, Gal => UDP-Gal (module M00554, complete in this genome)]
1. alpha-D-Galactose => alpha-D-Galactose 1-phosphate. ATP + alpha-D-Galactose <=> ADP + alpha-D-Galactose 1-phosphate (R01092, EC 2.7.1.6). Catalysed by galactokinase: B0D95_03520.
2. alpha-D-Galactose 1-phosphate => UDP-alpha-D-galactose. UDP-glucose + alpha-D-Galactose 1-phosphate <=> D-Glucose 1-phosphate + UDP-alpha-D-galactose (R00955, EC 2.7.7.12). Catalysed by UDPglucose--hexose-1-phosphate uridylyltransferase: B0D95_03515.

[UDP-GlcA/GalA biosynthesis, UDP-Glc => UDP-GlcA => UDP-GalA (module M00999, complete in this genome)]
1. UDP-glucose => UDP-glucuronate. UDP-glucose + H2O + 2 NAD+ <=> UDP-glucuronate + 2 NADH + 2 H+ (R00286, EC 1.1.1.22). Catalysed by UDPglucose 6-dehydrogenase: B0D95_15770.
2. UDP-glucuronate <=> UDP-D-galacturonate (R01385, EC 5.1.3.6). Catalysed by UDP-glucuronate 4-epimerase: B0D95_15800.

[ADP-LDmanHep biosynthesis, sedoheptulose-7P => ADP-LDmanHep (module M00064, partly present)]
1. Sedoheptulose 7-phosphate <=> D-glycero-beta-D-manno-Heptose 7-phosphate (R05645, EC 5.3.1.28). Catalysed by D-sedoheptulose 7-phosphate isomerase: B0D95_10815, B0D95_15715.
2. D-glycero-beta-D-manno-Heptose 7-phosphate => D-glycero-beta-D-manno-Heptose 1,7-bisphosphate. ATP + D-glycero-beta-D-manno-Heptose 7-phosphate <=> ADP + D-glycero-beta-D-manno-Heptose 1,7-bisphosphate (R05646, EC 2.7.1.167). Catalysed by D-beta-D-heptose 7-phosphate kinase / D-beta-D-heptose 1-phosphate adenosyltransferase: B0D95_16980.
3. D-glycero-beta-D-manno-Heptose 1,7-bisphosphate => D-glycero-beta-D-manno-Heptose 1-phosphate. D-glycero-beta-D-manno-Heptose 1,7-bisphosphate + H2O <=> D-glycero-beta-D-manno-Heptose 1-phosphate + Orthophosphate (R05647, EC 3.1.3.82). Catalysed by D-glycero-D-manno-heptose 1,7-bisphosphate phosphatase: B0D95_15130.
4. D-glycero-beta-D-manno-Heptose 1-phosphate => ADP-D-glycero-beta-D-manno-heptose. ATP + D-glycero-beta-D-manno-Heptose 1-phosphate <=> Diphosphate + ADP-D-glycero-beta-D-manno-heptose (R05644, EC 2.7.7.70). Catalysed by D-beta-D-heptose 7-phosphate kinase / D-beta-D-heptose 1-phosphate adenosyltransferase: B0D95_16980.
5. ADP-D-glycero-beta-D-manno-heptose => ADP-L-glycero-beta-D-manno-heptose. Reaction R05176. No gene is listed for this step.

[UDP-GalNAcA biosynthesis, UDP-GlcNAc => UDP-GalNAcA (module M01036, partly present)]
1. UDP-N-acetyl-alpha-D-glucosamine => UDP-N-acetyl-2-amino-2-deoxy-D-glucuronate. UDP-N-acetyl-alpha-D-glucosamine + 2 NAD+ + H2O <=> UDP-N-acetyl-2-amino-2-deoxy-D-glucuronate + 2 NADH + 2 H+ (R00421, EC 1.1.1.136). Catalysed by UDP-N-acetyl-D-glucosamine/UDP-N-acetyl-D-galactosamine dehydrogenase: B0D95_15805.
2. UDP-N-acetyl-2-amino-2-deoxy-D-glucuronate <=> UDP-N-acetyl-D-galactosaminuronic acid. Reaction R08706. No gene is listed for this step.
3. From the substrate of step 1: UDP-N-acetyl-alpha-D-glucosamine <=> UDP-N-acetyl-D-galactosamine. Reaction R00418. No gene is listed for this step.
4. UDP-N-acetyl-D-galactosamine => UDP-N-acetyl-D-galactosaminuronic acid. UDP-N-acetyl-D-galactosamine + 2 NAD+ + H2O <=> UDP-N-acetyl-D-galactosaminuronic acid + 2 NADH + 2 H+ (R06894, EC 1.1.1.-). Catalysed by UDP-N-acetyl-D-glucosamine/UDP-N-acetyl-D-galactosamine dehydrogenase: B0D95_15805.

[GDP-Man biosynthesis, Man => GDP-Man (module M01015, partly present)]
1. D-Mannose => D-Mannose 6-phosphate. Reaction R01326. No gene is listed for this step.
2. D-Mannose 6-phosphate <=> D-Mannose 1-phosphate (R01818, EC 5.4.2.8). Catalysed by phosphomannomutase: B0D95_04255, B0D95_15775; phosphomannomutase / phosphoglucomutase: B0D95_15375.
3. D-Mannose 1-phosphate => GDP-mannose. GTP + D-Mannose 1-phosphate <=> Diphosphate + GDP-mannose (R00885, EC 2.7.7.13). Catalysed by mannose-1-phosphate guanylyltransferase: B0D95_15780.

[Further reactions]
  UDP-N-acetyl-alpha-D-glucosamine => UDP-2-acetamido-4-dehydro-2,6-dideoxyglucose. UDP-N-acetyl-alpha-D-glucosamine <=> UDP-2-acetamido-4-dehydro-2,6-dideoxyglucose + H2O (R10266, EC 4.2.1.135). Catalysed by UDP-N-acetylglucosamine 4,6-dehydratase: B0D95_15635.
  UDP-glucose <=> UDP-alpha-D-galactose (R00291, EC 5.1.3.2). Catalysed by UDP-glucose 4-epimerase: B0D95_19555.
  D-Glucose 1-phosphate => ADP-glucose. ATP + D-Glucose 1-phosphate <=> Diphosphate + ADP-glucose (R00948, EC 2.7.7.27). Catalysed by glucose-1-phosphate adenylyltransferase: B0D95_05025.
  alpha-D-Glucose 6-phosphate <=> D-Fructose 6-phosphate (R13199, EC 5.3.1.9). Catalysed by glucose-6-phosphate isomerase: B0D95_01860.
  N-Acetyl-D-glucosamine => N-Acetyl-alpha-D-glucosamine 1-phosphate. N-Acetyl-D-glucosamine + ATP <=> N-Acetyl-alpha-D-glucosamine 1-phosphate + ADP (R08968, EC 2.7.1.162, 2.7.1.-). Catalysed by N-acetylmuramate 1-kinase: B0D95_11140.
  D-Fructose => D-Fructose 6-phosphate. ATP + D-Fructose <=> ADP + D-Fructose 6-phosphate (R00760, EC 2.7.1.4). Catalysed by fructokinase: B0D95_01015, B0D95_01530.

[Modules complete in this genome]
  CMP-KDO biosynthesis, ribulose-5P => CMP-KDO (M00063)
  UDP-Glc biosynthesis, Glc => UDP-Glc (M00549)
  UDP-Gal biosynthesis, Gal => UDP-Gal (M00554)
  dTDP-L-Rha biosynthesis, Glc-1P => dTDP-L-Rha (M00793)
  UDP-GlcNAc biosynthesis, prokaryotes, Fru-6P => UDP-GlcNAc (M00909)
  UDP-MurNAc biosynthesis, Fru-6P => UDP-MurNAc (M00995)
  GDP-DDmanHep biosynthesis, sedoheptulose-7P => GDP-DDmanHep (M01028)
  UDP-GlcA/GalA biosynthesis, UDP-Glc => UDP-GlcA => UDP-GalA (M00999)
  UDP-MurNAc biosynthesis, anhMurNAc => UDP-MurNAc (M00996)
